A KEGG organism pathway
Organism: Yersinia pseudotuberculosis YPIII (serotype O:3) (Prokaryotes > Bacteria > Enterobacteria > Yersinia)
The steps and any description are KEGG's general ones. This genome's genes are matched to them by orthology.

[Interactions and regulation (reference wiring, genes placed by orthology)]
- C18G peptide activates YPK_1714 [phoQ].
- YPK_1714 [phoQ] activates YPK_1715 [phoP].
- YPK_1715 [phoP] induces expression of YPK_2476 [pagP], YPK_1831 [arnB], YPK_1832 [arnC], YPK_1833 [arnA], YPK_1834 [arnD], YPK_1835 [arnT], YPK_1836 [arnE] and YPK_1837 [arnF].
- YPK_0118 [prtC] inhibits LL-37.
- YPK_3742 [basS] activates YPK_3741 [basR].
- YPK_3741 [basR] induces expression of YPK_1831 [arnB], YPK_1832 [arnC], YPK_1833 [arnA], YPK_1834 [arnD], YPK_1835 [arnT], YPK_1836 [arnE], YPK_1837 [arnF] and YPK_1873 [eptA].
- YPK_1892 [sapA] binds YPK_1891 [sapB].
- YPK_1889 [sapD] binds YPK_1891 [sapB].
- YPK_1888 [sapF] binds YPK_1890 [sapC].
- YPK_1090 [cutF] activates YPK_4133 [cpxA].
- YPK_4133 [cpxA] activates YPK_4132 [cpxR].
- YPK_4132 [cpxR] induces expression of YPK_1046 [amiABC]/YPK_3802 [amiABC], YPK_1853 [ldtA_B_C_E], YPK_3452 [degP], YPK_4196 [dsbA] and YPK_0242 [PPIA].
- YPK_3719 [acrA]/YPK_3207 [acrA] binds YPK_3208 [acrB]/YPK_3718 [acrB]/YPK_0739 [acrB].
- The complex of YPK_3719 [acrA]/YPK_3207 [acrA] + YPK_3208 [acrB]/YPK_3718 [acrB]/YPK_0739 [acrB] binds YPK_0654 [tolC].
- YPK_1078 [lpxA] activates KDO2-lipid A.

[Genes]
- YPK_1714: integral membrane sensor signal transduction histidine kinase [K07637; EC 2.7.13.3]
- YPK_1715: two component transcriptional regulator, winged helix family [K07660]
- YPK_0080: sulfatase [K12975; EC 2.7.8.42]
- YPK_2476: Antimicrobial peptide resistance and lipid A acylation PagP [K12973; EC 2.3.1.251]
- YPK_1831: DegT/DnrJ/EryC1/StrS aminotransferase [K07806; EC 2.6.1.87]
- YPK_1832: glycosyl transferase family 2 [K10012; EC 2.4.2.53]
- YPK_1833: NAD-dependent epimerase/dehydratase [K10011; EC 2.1.2.13, 1.1.1.305]
- YPK_1834: polysaccharide deacetylase [K13014; EC 3.5.1.-]
- YPK_1835: glycosyl transferase family 39 [K07264; EC 2.4.2.43]
- YPK_1836: conserved hypothetical protein [K12962]
- YPK_1837: conserved hypothetical protein [K12963]
- YPK_3742: integral membrane sensor signal transduction histidine kinase [K07643; EC 2.7.13.3]
- YPK_3741: two component transcriptional regulator, winged helix family [K07771]
- YPK_1873: protein of unknown function DUF1705 [K03760; EC 2.7.8.43]
- YPK_1892: extracellular solute-binding protein family 5 [K19226]
- YPK_1891: binding-protein-dependent transport systems inner membrane component [K19227]
- YPK_1890: binding-protein-dependent transport systems inner membrane component [K19228]
- YPK_1889: oligopeptide/dipeptide ABC transporter, ATPase subunit [K19229]
- YPK_1888: ABC transporter related [K19230]
- YPK_0118: Serralysin [K01406; EC 3.4.24.40]
- YPK_1090: copper resistance lipoprotein NlpE [K06079]
- YPK_4133: integral membrane sensor signal transduction histidine kinase [K07640; EC 2.7.13.3]
- YPK_4132: two component transcriptional regulator, winged helix family [K07662]
- YPK_1046: N-acetylmuramoyl-L-alanine amidase [K01448; EC 3.5.1.28]
- YPK_3802: N-acetylmuramoyl-L-alanine amidase [K01448; EC 3.5.1.28]
- YPK_1853: ErfK/YbiS/YcfS/YnhG family protein [K19236]
- YPK_3452: protease Do [K04771; EC 3.4.21.107]
- YPK_4196: DSBA oxidoreductase [K03673; EC 1.8.4.15]
- YPK_0242: peptidyl-prolyl cis-trans isomerase cyclophilin type [K03767; EC 5.2.1.8]
- YPK_3719: efflux transporter, RND family, MFP subunit [K03585]
- YPK_3207: efflux transporter, RND family, MFP subunit [K03585]
- YPK_3208: transporter, hydrophobe/amphiphile efflux-1 (HAE1) family [K18138]
- YPK_3718: transporter, hydrophobe/amphiphile efflux-1 (HAE1) family [K18138]
- YPK_0739: transporter, hydrophobe/amphiphile efflux-1 (HAE1) family [K18138]
- YPK_0654: type I secretion outer membrane protein, TolC family [K12340]
- YPK_1078: acyl-(acyl-carrier-protein)--UDP-N-acetylglucosamine O-acyltransferase [K00677; EC 2.3.1.129]

This pathway is Cationic antimicrobial peptide (CAMP) resistance - Yersinia pseudotuberculosis YPIII (serotype O:3).
KEGG pathway ypy01503
Class: Human Diseases > Drug resistance: antimicrobial

Cationic antimicrobial peptides (CAMPs) play an important role in host defense against microbial infection and are key components of the innate immune response. These are found among all classes of life ranging from prokaryotes to humans. In addition to the natural peptides, thousands of synthetic variants have been produced. CAMPs weaken the integrity of the bacterial inner and outer membranes and subsequently kill bacterial cells. On the other hand, bacteria have developed a number of mechanisms against CAMPs. These resistance mechanisms include decreased affinity to CAMPs by substitution of anionic cell surface constituents with cationic molecules; biosynthesis and crosslinking of cell envelope components; external trapping mechanisms that bind or neutralize the CAMPs by direct secretion of proteins, or the release of CAMPs binding molecules from the host cell surface; membrane efflux pumps; and production of peptidases.
